Pathway: Degradation of aromatic compounds - Allofrancisella inopinata
KEGG pathway aii01220
Organism: Allofrancisella inopinata (Prokaryotes > Bacteria > other Gammaproteobacteria > Allofrancisella)
Derived from the reference map by orthology, which does not show that the pathway is active here.
Class: Pathway map

Microorganisms are known to be capable of degrading diverse chemical substances including man-made chemicals in the environment that are mostly aromatic compounds. This diagram illustrates combination patterns of reaction modules for biodegradation of aromatic compounds, consisting of three main types of ring dihydroxylation modules, followed by meta- or ortho-cleavage modules, together with an optional preprocessing module for converting methyl group to carboxyl group on the aromatic ring.

Reactions:
4-Hydroxy-2-oxopentanoate => Pyruvate + Acetaldehyde. Acetaldehyde + Pyruvate <=> 4-Hydroxy-2-oxopentanoate (R00750, EC 4.1.3.39). Catalysed by 4-hydroxy 2-oxovalerate aldolase: E4K63_06395.
